One subsystem of Model Exported from COBRA Toolbox (hongzhonglu/yeast_GEM_multi_omics_analysis), a genome-scale metabolic model of Saccharomyces cerevisiae S288C: 24 reactions and 25 genes.

1. arginyl-tRNA synthetase
   ATP + L-arginine + tRNA(Arg) => AMP + Arg-tRNA(Arg) + diphosphate  (cytoplasm)
   Genes: YDR341C

2. Asparaginyl-tRNA synthetase
   ATP + L-asparagine + tRNA(Asn) => AMP + Asn-tRNA(Asn) + diphosphate  (cytoplasm)
   Genes: DED81

3. Aspartyl-tRNA synthetase
   ATP + L-aspartate + tRNA(Asp) => AMP + Asp-tRNA(Asp) + diphosphate  (cytoplasm)
   Genes: DPS1

4. cysteinyl-tRNA synthetase
   ATP + L-cysteine + tRNA(Cys) => AMP + Cys-tRNA(Cys) + diphosphate  (cytoplasm)
   Genes: CRS1

5. glutaminyl-tRNA synthetase
   ATP + L-glutamine + tRNA(Gln) => AMP + diphosphate + Gln-tRNA(Gln)  (cytoplasm)
   Genes: GLN4

6. glutamyl-tRNA synthetase
   ATP + L-glutamate + tRNA(Glu) => AMP + diphosphate + Glu-tRNA(Glu)  (cytoplasm)
   Genes: GUS1

7. histidyl-tRNA synthetase
   ATP + L-histidine + tRNA(His) => AMP + diphosphate + His-tRNA(His)  (cytoplasm)
   Genes: HTS1

8. isoleucyl-tRNA synthetase
   ATP + L-isoleucine + tRNA(Ile) => AMP + diphosphate + Ile-tRNA(Ile)  (cytoplasm)
   Genes: ILS1

9. leucyl-tRNA synthetase
   ATP + L-leucine + tRNA(Leu) => AMP + diphosphate + Leu-tRNA(Leu)  (cytoplasm)
   Genes: CDC60

10. lysyl-tRNA synthetase
   ATP + L-lysine + tRNA(Lys) => AMP + diphosphate + Lys-tRNA(Lys)  (cytoplasm)
   Genes: KRS1

11. methionyl-tRNA synthetase
   ATP + L-methionine + tRNA(Met) => AMP + diphosphate + Met-tRNA(Met)  (cytoplasm)
   Genes: MES1

12. phenylalanyl-tRNA synthetase
   ATP + L-phenylalanine + tRNA(Phe) => AMP + diphosphate + Phe-tRNA(Phe)  (cytoplasm)
   Genes: FRS2 and FRS1

13. prolyl-tRNA synthetase
   ATP + L-proline + tRNA(Pro) => AMP + diphosphate + Pro-tRNA(Pro)  (cytoplasm)
   Genes: YHR020W
   Note: model.S(601,719) curated (PR #222)

14. seryl-tRNA synthetase
   ATP + L-serine + tRNA(Ser) => AMP + diphosphate + Ser-tRNA(Ser)  (cytoplasm)
   Genes: SES1 or DIA4

15. threonyl-tRNA synthetase
   ATP + L-threonine + tRNA(Thr) => AMP + diphosphate + Thr-tRNA(Thr)  (cytoplasm)
   Genes: THS1

16. tryptophanyl-tRNA synthetase
   ATP + L-tryptophan + tRNA(Trp) => AMP + diphosphate + Trp-tRNA(Trp)  (cytoplasm)
   Genes: WRS1

17. tyrosyl-tRNA synthetase
   ATP + L-tyrosine + tRNA(Tyr) => AMP + diphosphate + Tyr-tRNA(Tyr)  (cytoplasm)
   Genes: MSY1

18. valyl-tRNA synthetase
   ATP + L-valine + tRNA(Val) => AMP + diphosphate + Val-tRNA(Val)  (cytoplasm)
   Genes: VAS1

19. valyl-tRNA synthetase
   ATP + L-valine + tRNA(Val) => AMP + diphosphate + Val-tRNA(Val)  (cytoplasm)
   Genes: VAS1

20. D-aminoacyl-tRNA deacylase (DTD) (EC 3.1.1.96) (D-tyrosyl-tRNA(Tyr) deacylase) (Gly-tRNA(Ala) deacylase) (EC 3.1.1.-)
   H2O + Glycyl-tRNA(Ala) <=> H+ + L-glycine + tRNA(Ala)  (cytoplasm)
   Genes: DTD1
   Note: added after new annotation (PR #142) | model.S(601,3584) curated (PR #222)

21. glycyl-tRNA synthetase
   ATP + L-glycine + tRNA(Gly) => AMP + diphosphate + Gly-tRNA(Gly)  (cytoplasm)
   Genes: GRS1 or GRS2

22. alanyl-tRNA synthetase
   ATP + L-alanine + tRNA(Ala) => Ala-tRNA(Ala) + AMP + diphosphate  (cytoplasm)
   Genes: ALA1

23. D-aminoacyl-tRNA deacylase (DTD) (EC 3.1.1.96) (D-tyrosyl-tRNA(Tyr) deacylase) (Gly-tRNA(Ala) deacylase) (EC 3.1.1.-)
   H2O + D-tyrosyl-tRNA(Tyr) <=> H+ + tRNA(Tyr) + D-tyrosine  (cytoplasm)
   Genes: DTD1
   Note: added after new annotation (PR #142)

24. tyrosyl-tRNA synthetase
   ATP + L-tyrosine + tRNA(Tyr) => AMP + diphosphate + Tyr-tRNA(Tyr)  (cytoplasm)
   Genes: TYS1

Genes: ALA1, YDR341C, DED81, DPS1, CRS1, GLN4, GUS1, GRS1, GRS2, HTS1, ILS1, CDC60, KRS1, MES1, FRS2, FRS1, YHR020W, SES1, DIA4, THS1, WRS1, TYS1, MSY1, VAS1, DTD1

Subsystem: tRNA metabolism